One subsystem of mh1_transposed_filled_constrained (YahyaFarooqi/AntiGEM), a genome-scale metabolic model of Bacillus subtilis subsp. subtilis str. 168: 25 reactions and 20 genes.
The model file names no subsystems; reactions are grouped by the subsystem or pathway that their identifiers have in BiGG, VMH, KEGG or MetaCyc, so a group may be only a fragment of its pathway.

1. Adenylate kinase, EC 2.7.4.3
   AMP + ATP <=> 2 ADP  (cytosol)
   Genes: adk [BSU01370]

2. ATP:cytidine 5'-phosphotransferase, EC 2.7.1.48, 2.7.1.213
   ATP + Cytidine => ADP + CMP + H+  (cytosol)
   Genes: udk [BSU27330]

3. Cytidylate kinase (CMP), EC 2.7.4.25, 2.7.4.14
   ATP + CMP <=> ADP + CDP  (cytosol)
   Genes: cmk [BSU22890]

4. Nucleoside-diphosphate kinase (ATP:CDP), EC 2.7.4.6
   ATP + CDP <=> ADP + CTP  (cytosol)
   Genes: ndk [BSU22730]

5. Ribonucleoside-diphosphate reductase (CDP), EC 1.17.4.1
   CDP + Reduced thioredoxin => DCDP + H2O + Oxidized thioredoxin  (cytosol)
   Genes: nrdE [BSU17380] and nrdF [BSU17390] and nrdI [BSU17370]

6. Nucleoside-diphosphate kinase (ATP:dCDP), EC 2.7.4.6
   ATP + DCDP <=> ADP + DCTP  (cytosol)
   Genes: ndk [BSU22730]

7. Deoxyguanylate kinase (dGMP:ATP), EC 2.7.4.13, 2.7.4.12, 2.7.4.8
   ATP + DGMP <=> ADP + DGDP  (cytosol)
   Genes: gmk [BSU15680]

8. Nucleoside-diphosphate kinase (ATP:dGDP), EC 2.7.4.6
   ATP + DGDP <=> ADP + DGTP  (cytosol)
   Genes: ndk [BSU22730]

9. Deoxyuridine kinase (ATP:Deoxyuridine), EC 2.7.1.145, 2.7.1.21
   ATP + Deoxyuridine => ADP + DUMP + H+  (cytosol)
   Genes: tdk [BSU37060]

10. Thymidylate synthase, EC 2.1.1.45
   DUMP + 5,10-Methylenetetrahydrofolate => 7,8-Dihydrofolate + DTMP  (cytosol)
   Genes: thyA [BSU17680] or thyB [BSU21820]

11. DTMP kinase, EC 2.7.4.13, 2.7.4.12, 2.7.4.9
   ATP + DTMP <=> ADP + DTDP  (cytosol)
   Genes: tmk [BSU00280]

12. Nucleoside-diphosphate kinase (ATP:dTDP), EC 2.7.4.6
   ATP + DTDP <=> ADP + DTTP  (cytosol)
   Genes: ndk [BSU22730]

13. 5'-nucleotidase (dTMP), EC 3.1.3.35, 3.1.3.89, 3.1.3.5
   DTMP + H2O => Phosphate + Thymidine  (cytosol)
   Genes: yfkN [BSU07840]

14. Thymidine phosphorylase, EC 2.4.2.4, 2.4.2.2
   Phosphate + Thymidine <=> 2-Deoxy-D-ribose 1-phosphate + Thymine  (cytosol)
   Genes: pdp [BSU39400]

15. Purine-nucleoside phosphorylase (Deoxyguanosine), EC 2.4.2.1, 2.4.2.4
   Deoxyguanosine + Phosphate <=> 2-Deoxy-D-ribose 1-phosphate + Guanine  (cytosol)
   Genes: deoD [BSU19630] or pupG [BSU23490]

16. Guanine phosphoribosyltransferase, EC 2.4.2.8, 2.4.2.7, 2.4.2.22
   Guanine + 5-Phospho-alpha-D-ribose 1-diphosphate <=> GMP + Diphosphate  (cytosol)
   Genes: hprT [BSU00680]

17. Guanylate kinase (GMP:ATP), EC 2.7.4.8
   ATP + GMP <=> ADP + GDP  (cytosol)
   Genes: gmk [BSU15680]

18. Nucleoside-diphosphate kinase (ATP:GDP), EC 2.7.4.6
   ATP + GDP <=> ADP + GTP  (cytosol)
   Genes: ndk [BSU22730]

19. Nucleoside-diphosphate kinase (ATP:UDP), EC 2.7.4.6
   ATP + UDP <=> ADP + UTP  (cytosol)
   Genes: ndk [BSU22730]

20. Nicotinate-nucleotide adenylyltransferase, EC 2.7.7.18, 2.7.7.1
   ATP + H+ + Nicotinate D-ribonucleotide <=> Deamino-NAD+ + Diphosphate  (cytosol)
   Genes: nadD [BSU25640]

21. Ribonucleoside-diphosphate reductase (UDP), EC 1.17.4.1
   Reduced thioredoxin + UDP => DUDP + H2O + Oxidized thioredoxin  (cytosol)
   Genes: nrdE [BSU17380] and nrdF [BSU17390] and nrdI [BSU17370]

22. Xanthine phosphoribosyltransferase, EC 2.4.2.8, 2.4.2.22
   5-Phospho-alpha-D-ribose 1-diphosphate + Xanthine => Diphosphate + Xanthosine 5'-phosphate  (cytosol)
   Genes: xpt [BSU22070]

23. UMP kinase, EC 2.7.4.4, 2.7.4.22, 2.7.4.14
   ATP + UMP => ADP + UDP  (cytosol)
   Genes: cmk [BSU22890] or pyrH [BSU16510]

24. Ribonucleoside-diphosphate reductase (ADP), EC 1.17.4.1
   ADP + Reduced thioredoxin => DADP + H2O + Oxidized thioredoxin  (cytosol)
   Genes: nrdE [BSU17380] and nrdF [BSU17390] and nrdI [BSU17370]

25. Nucleoside-diphosphate kinase (ATP:dADP), EC 2.7.4.6
   ATP + DADP <=> ADP + DATP  (cytosol)
   Genes: ndk [BSU22730]

Subsystem: Nucleotide Salvage Pathway